Biotin metabolism in Helicobacter pylori Hp H 30
Subsystem of AGORA2 Helicobacter pylori Hp H 30, a genome-scale metabolic model of Helicobacter pylori Hp H 30, version 2.01. It holds 8 reactions and 8 genes.
Reactions are grouped by the subsystem they have in other AGORA2 strains.

- L-alanine + proton + Pimeloyl-CoA ⇌ 8-Amino-7-oxononanoate + Carbon dioxide + Coenzyme A in the cytoplasm. 8-amino-7-oxononanoate synthase (EC 2.3.1.47), no gene assigned.
- 8-Amino-7-oxononanoate + S-Adenosyl-L-methionine ⇌ S-Adenosyl-4-methylthio-2-oxobutanoate + 7,8-Diaminononanoate in the cytoplasm. adenosylmethionine-8-amino-7-oxononanoate transaminase (EC 2.6.1.62), encoded by 992043.3.1186.peg.
- ATP + Carbon dioxide + 7,8-Diaminononanoate → ADP + Dethiobiotin + 3 proton + hydrogenphosphate in the cytoplasm. dethiobiotin synthase (EC 6.3.3.3), encoded by 992043.3.110.peg.
- S-Adenosyl-L-methionine + Dethiobiotin + Sulfur → Biotin + 5-Deoxyadenosine + proton + L-methionine in the cytoplasm. Biotin synthase (EC 2.8.1.6), encoded by 992043.3.4.peg.
- d-biotin d-sulfoxide + proton + Nicotinamide adenine dinucleotide - reduced → Biotin + Water + Nicotinamide adenine dinucleotide in the cytoplasm. Biotin sulfoxide reductase (EC 1.-.-.-), encoded by AYS27_RS02890 or WP_000028261.1.
- d-biotin d-sulfoxide + proton + Nicotinamide adenine dinucleotide phosphate - reduced → Biotin + Water + Nicotinamide adenine dinucleotide phosphate in the cytoplasm. Biotin sulfoxide reductase (EC 1.-.-.-), encoded by AYS27_RS02890 or WP_000028261.1.
- Holocarboxylase (biotin covalent bound to Lys residue of apoC) + ATP + Bicarbonate → ADP + Carboxybiotin-carboxyl-carrier protein + proton + hydrogenphosphate in the cytoplasm. biotin-carboxyl-carrier-protein:carbon-dioxide ligase (ADP-forming), encoded by AYS27_RS02705 and unknown gene and AYS27_RS02710 and unknown gene.
- S-Adenosyl-L-methionine + Malonyl-CoA → S-Adenosyl-L-homocysteine + Malonyl-CoA methyl ester in the cytoplasm. Malonyl-CoA methyltransferase BioC (EC 2.1.1.197), encoded by 992043.3.1363_2.peg.

Genes: 992043.3.1186.peg, AYS27_RS02890, WP_000028261.1, AYS27_RS02705, AYS27_RS02710, 992043.3.4.peg, 992043.3.110.peg, 992043.3.1363_2.peg